AGORA2 Streptococcus agalactiae GB00614: Vitamin B12 metabolism
Organism: Streptococcus agalactiae GB00614
10 reactions.

reaction | equation | compartment | EC | gene rule | PMID
CBIAT: Cobinamide adenyltransferase | ATP + Cobinamide + H+ <-> Adenosyl cobinamide + triphosphate(5-) | cytosol | 2.5.1.17 | - | -
ADOCBIK: Adenosyl cobinamide kinase | Adenosyl cobinamide + ATP -> Adenosyl cobinamide phosphate + ADP + H+ | cytosol | 2.7.1.156 | - | -
ACBIPGT: Adenosyl cobinamide phosphate guanyltransferase | Adenosyl cobinamide phosphate + GTP + H+ -> Adenosine-GDP-cobinamide + Diphosphate | cytosol | 2.7.1.156 | - | -
ADOCBLS: Adenosylcobalamin 5-phosphate synthase | Adenosine-GDP-cobinamide + N1-(alpha-D-ribosyl)-5,6-dimethylbenzimidazole -> Adenosylcobalamin + GMP + H+ | cytosol | 3.1.3.73 | - | -
CPPPGO2: Oxygen Independent coproporphyrinogen-III oxidase | 2 S-Adenosyl-L-methionine + Coproporphyrinogen III -> 2 CO2 + 2 5-Deoxyadenosine + 2 L-methionine + Protoporphyrinogen IX | cytosol | 1.3.99.22 | - | -
PPPGO3: protoporphyrinogen oxidase (anaerobic) | 3 Fumarate + Protoporphyrinogen IX -> Protoporphyrin + 3 Succinate | cytosol | 1.3.3.4 | - | -
RZ5PP: alpha-ribazole 5-phosphate phosphatase | N1-(5-Phospho-alpha-D-ribosyl)-5,6-dimethylbenzimidazole + H2O -> phosphate + N1-(alpha-D-ribosyl)-5,6-dimethylbenzimidazole | cytosol | 3.1.3.- | - | -
UPP3MT: uroporphyrinogen methyltransferase | 2 S-Adenosyl-L-methionine + Uroporphyrinogen III -> 2 S-Adenosyl-L-homocysteine + dihydrosirohydrochlorin + H+ | cytosol | 2.1.1.107 | - | -
SHCHD2: sirohydrochlorin dehydrogenase (NAD) | dihydrosirohydrochlorin + NAD+ -> H+ + NADH + sirohydrochlorin | cytosol | 1.3.1.76, 2.1.1.107 | - | -
SHCHF: sirohydrochlorin ferrochelatase | Fe2+ + sirohydrochlorin -> 3 H+ + Siroheme | cytosol | 2.1.1.107, 1.3.1.76, 4.99.1.4 | - | -